Cardiolipin Biosynthesis CL(a-13:0/18:2(9Z,11Z)/i-13:0/a-17:0)[rac] (SMP0406613)

Organism: Mus musculus
Category: Metabolite Pathway / Metabolic

Description:
Cardiolipin (CL) is an important component of the inner mitochondrial membrane where it constitutes about 20% of the total lipid composition. It is essential for the optimal function of numerous enzymes that are involved in mitochondrial energy metabolism (Wikipedia). Cardiolipin biosynthesis occurs mainly in the mitochondria, but there also exists an alternative synthesis route for CDP-diacylglycerol that takes place in the endoplasmic reticulum. This second route may supplement this pathway. All membrane-localized enzymes are coloured dark green in the image. First, dihydroxyacetone phosphate (or glycerone phosphate) from glycolysis is used by the cytosolic enzyme glycerol-3-phosphate dehydrogenase [NAD(+)] to synthesize sn-glycerol 3-phosphate. Second, the mitochondrial outer membrane enzyme glycerol-3-phosphate acyltransferase esterifies an acyl-group to the sn-1 position of sn-glycerol 3-phosphate to form 1-acyl-sn-glycerol 3-phosphate (lysophosphatidic acid or LPA). Third, the enzyme 1-acyl-sn-glycerol-3-phosphate acyltransferase converts LPA into phosphatidic acid (PA or 1,2-diacyl-sn-glycerol 3-phosphate) by esterifying an acyl-group to the sn-2 position of the glycerol backbone. PA is then transferred to the inner mitochondrial membrane to continue cardiolipin synthesis. Fourth, magnesium-dependent phosphatidate cytidylyltransferase catalyzes the conversion of PA into CDP-diacylglycerol. Fifth, CDP-diacylglycerol--glycerol-3-phosphate 3-phosphatidyltransferase synthesizes phosphatidylglycerophosphate (PGP). Sixth, phosphatidylglycerophosphatase and protein-tyrosine phosphatase dephosphorylates PGP to form phosphatidylglycerol (PG). Last, cardiolipin synthase catalyzes the synthesis of cardiolipin by transferring a phosphatidyl group from a second CDP-diacylglycerol to PG. It requires a divalent metal cation cofactor.

References:
PMID 3027100, PMID 3755721, PMID 3015943, PMID 1721057, PMID 16682971, PMID 16141072